Path2Models BMID000000140443: Glutathione metabolism
Organism: Streptococcus pneumoniae serotype 4 (strain ATCC BAA-334 / TIGR4)
10 reactions and 11 genes.
The model assigns no subsystems; reactions are grouped by the KEGG pathway of their KEGG reaction, so a group may be only a fragment of its pathway. Arrows are two-way because the pipeline did not curate directions.

- CO(2) + D-ribulose 5-phosphate(2-) + NADPH <-> 6-phosphonatooxy-D-gluconate + NADP(+) in the intracellular. 6-phospho-D-gluconate:NADP+ 2-oxidoreductase (decarboxylating) (EC 1.1.1.-, 1.1.1.44), encoded by SP_0375 or MetaCyc_GHGN_381_MONOMER.
- H(+) + 6-O-phosphono-D-glucono-1,5-lactone + NADPH <-> NADP(+) + beta-D-glucose 6-phosphate(2-) in the intracellular. D-glucose-6-phosphate:NADP+ 1-oxidoreductase (EC 1.1.1.49), encoded by SP_1243 or MetaCyc_GHGN_1247_MONOMER.
- H(+) + glutathione disulfide(2-) + NADPH <-> NADP(+) + 2 glutathione in the intracellular. glutathione:NADP+ oxidoreductase (EC 1.6.4.2, 1.8.1.7), encoded by SP_0784 or MetaCyc_GHGN_786_MONOMER.
- hydrogen peroxide + 2 glutathione <-> glutathione disulfide(2-) + 2 H2O in the intracellular. glutathione:hydrogen-peroxide oxidoreductase (EC 1.11.1.9), encoded by SP_0313 or MetaCyc_GHGN_319_MONOMER.
- lipid + glutathione disulfide(2-) + 2 H2O <-> alkyl hydroperoxide + 2 glutathione in the intracellular. glutathione:lipid-hydroperoxide oxidoreductase (EC 1.11.1.12), encoded by MetaCyc_GHGN_319_MONOMER.
- H(+) + 5'-S-methyl-5'-thioadenosine + spermine(4+) <-> spermidine(3+) + S-adenosylmethioninaminium in the intracellular. S-adenosylmethioninamine:spermidine 3-aminopropyltransferase (EC 2.5.1.16, 2.5.1.22), encoded by SP_0918.
- H(+) + spermidine(3+) + 5'-S-methyl-5'-thioadenosine <-> putrescine + S-adenosylmethioninaminium in the intracellular. S-adenosylmethioninamine:putrescine 3-aminopropyltransferase (EC 2.5.1.16), encoded by SP_0918 or MetaCyc_GHGN_922_MONOMER.
- H(+) + 5'-S-methyl-5'-thioadenosine + aminopropylcadaverine <-> S-adenosylmethioninaminium + cadaverine in the intracellular. S-adenosylmethioninamine:cadaverine 3-aminopropyltransferase (EC 2.5.1.16), encoded by SP_0918.
- H2O + R-S-Cysteinylglycine <-> S-alkyl-L-cysteine + glycine in the intracellular. R04951 (EC 3.4.11.1, 3.4.11.2, 3.4.11.23, 3.4.13.-), encoded by SP_0797.
- H2O + L-cysteinylglycine <-> glycine + L-cysteine zwitterion in the intracellular. L-cysteinylglycine dipeptidase (EC 3.4.11.1, 3.4.11.2, 3.4.11.23, 3.4.13.-, 3.4.13.18, 3.4.13.3), encoded by SP_0797.

Genes: SP_0375, MetaCyc_GHGN_381_MONOMER, SP_1243, MetaCyc_GHGN_1247_MONOMER, SP_0918, MetaCyc_GHGN_922_MONOMER, SP_0797, SP_0313, MetaCyc_GHGN_319_MONOMER, SP_0784, MetaCyc_GHGN_786_MONOMER